Gut microbiome atlas model msp_1012: Butanoate metabolism
Organism: Intestinimonas massiliensis (metagenomic species pangenome msp_1012)
9 reactions.
The model file names no subsystems; reactions are grouped by the subsystem or pathway that their identifiers have in BiGG, VMH, KEGG or MetaCyc, so a group may be only a fragment of its pathway.

- NAD + CoA + Butanal → NADH + H+ + Butyryl-CoA in the cytosol. butyraldehyde:NAD+ oxidoreductase (CoA-acetylating) (EC 1.2.1.10, 1.2.1.57), no gene assigned.
- Phosphate + H+ + Butyryl-CoA ⇌ CoA + Butanoylphosphate in the cytosol. Butanoyl-CoA:orthophosphate butanoyltransferase (EC 2.3.1.19), no gene assigned.
- ADP + Butanoylphosphate → ATP + H+ + Butyrate in the cytosol. ATP:butyrate 1-phosphotransferase (EC 2.7.2.7), no gene assigned.
- Acetate + Butyryl-CoA → Acetyl-CoA + Butyrate in the cytosol. Butanoyl-CoA:acetate CoA-transferase (EC 2.8.3.8), no gene assigned.
- Acetyl-CoA + 2-Hydroxyglutarate ⇌ Acetate + 2-Hydroxyglutaryl-CoA in the cytosol. (E)-Glutaconate CoA-transferase (EC 2.8.3.12), no gene assigned.
- Acetyl-CoA + 4-Hydroxybutanoate ⇌ Acetate + 4-Hydroxybutyryl-CoA in the cytosol. acetyl-CoA: 4-hydroxybutanoate CoA transferase (EC 2.8.3.-), no gene assigned.
- H2O + Glutaconyl-1-CoA ⇌ 2-Hydroxyglutaryl-CoA in the cytosol. rxn02768 (EC 4.2.1.-), no gene assigned.
- 3-Butenoyl-CoA ⇌ Crotonyl-CoA in the cytosol. Vinylacetyl-CoA delta3-delta2-isomerase (EC 5.3.3.3), no gene assigned.
- H2O + NAD + 3-Butyn-1-al → NADH + 2 H+ + 3-Butynoate in the cytosol. 3-Butyn-1-al:NAD+ oxidoreductase (EC 1.2.1.3), no gene assigned.